Path2Models BMID000000142530: Glyoxylate and dicarboxylate metabolism
Organism: Lactobacillus rhamnosus (strain ATCC 53103 / GG)
15 reactions and 19 genes.
The model assigns no subsystems; reactions are grouped by the KEGG pathway of their KEGG reaction, so a group may be only a fragment of its pathway. Arrows are two-way because the pipeline did not curate directions.

1. Acetyl-CoA:acetyl-CoA C-acetyltransferase (MNXR341_i), EC 2.3.1.16, 2.3.1.9
   CoA + acetoacetyl-CoA(4-) <-> 2 acetyl-CoA(4-)  (intracellular)
   Genes: LRHM_1773

2. acetyl-CoA:oxaloacetate C-acetyltransferase (thioester-hydrolysing) (MNXR1298_i), EC 2.3.3.1, 2.3.3.3, 4.1.3.7
   H2O + acetyl-CoA(4-) + oxaloacetate <-> H(+) + CoA + citrate  (intracellular)
   Genes: LRHM_1837 or LRHM_1838 or LRHM_1839

3. citrate hydro-lyase (cis-aconitate-forming) (MNXR443_i), EC 4.2.1.3, 4.2.1.4
   H2O + cis-aconitate(3-) <-> citrate  (intracellular)

4. L-Glutamate:ammonia ligase (ADP-forming) (MNXR32767_i), EC 6.3.1.2
   H(+) + L-glutamine zwitterion + ADP + phosphate <-> NH4(+) + ATP + L-glutamate  (intracellular)
   Genes: LRHM_0518 or LRHM_1632 or MetaCyc_GCGS_521_MONOMER or MetaCyc_GCGS_1677_MONOMER or MetaCyc_GCGS_1678_MONOMER

5. L-glutamate:ferredoxin oxidoreductase (transaminating) (MNXR35431_i), EC 1.4.7.1
   2 H(+) + 2 reduced ferredoxin + 2-oxoglutarate + L-glutamine zwitterion <-> 2 oxidized ferredoxin + 2 L-glutamate  (intracellular)
   Genes: MetaCyc_GCGS_2497_MONOMER or MetaCyc_GCGS_2498_MONOMER

6. N-Formyl-L-glutamate amidohydrolase (MNXR31971_i), EC 3.5.1.68
   formate + L-glutamate <-> N-formyl-L-glutamate(2-) + H2O  (intracellular)
   Genes: MetaCyc_GCGS_1575_MONOMER

7. glycine synthase (MNXR2758_i), EC 1.4.4.2, 1.8.1.4, 2.1.2.10
   glycine + (6S)-5,6,7,8-tetrahydrofolate + NAD(+) <-> NADH(2-) + CO(2) + NH4(+) + (6R)-5,10-methylenetetrahydrofolate  (intracellular)
   Genes: LRHM_1139

8. Formate:NAD+ oxidoreductase (MNXR2200_i), EC 1.2.1.2
   formate + NAD(+) <-> NADH(2-) + CO(2)  (intracellular)

9. (S)-malate:NAD+ oxidoreductase (MNXR3464_i), EC 1.1.1.299, 1.1.1.37, 1.1.1.38
   H(+) + NADH(2-) + oxaloacetate <-> NAD(+) + (S)-malate  (intracellular)

10. 5,10-Methylenetetrahydrofolate:glycine hydroxymethyltransferase (MNXR2619_i), EC 2.1.2.1
   (6R)-5,10-methylenetetrahydrofolate + H2O + glycine <-> L-serine + (6S)-5,6,7,8-tetrahydrofolate  (intracellular)
   Genes: LRHM_1122 or MetaCyc_GCGS_1165_MONOMER

11. L-Serine:glyoxylate aminotransferase (MNXR5465_i), EC 2.6.1.45
   L-serine + glyoxylate <-> glycine + 3-hydroxypyruvate  (intracellular)
   Genes: LRHM_1122

12. 10-Formyltetrahydrofolate amidohydrolase (MNXR2317_i), EC 3.5.1.10
   H2O + 10-formyltetrahydrofolate(2-) <-> H(+) + formate + (6S)-5,6,7,8-tetrahydrofolate  (intracellular)

13. 4-hydroxy-2-oxoglutarate glyoxylate-lyase (pyruvate-forming) (MNXR1487_i), EC 4.1.1.3, 4.1.2.14, 4.1.3.16
   pyruvate + glyoxylate <-> 4-hydroxy-2-oxoglutarate(2-)  (intracellular)
   Genes: LRHM_0052 or LRHM_2562

14. 2-Phosphoglycolate phosphohydrolase (MNXR4193_i), EC 3.1.3.18
   H2O + 2-phosphonatoglycolate(3-) <-> glycolate + phosphate  (intracellular)
   Genes: LRHM_0718 or MetaCyc_GCGS_1547_MONOMER

15. (3R)-3-Hydroxybutanoyl-CoA hydro-lyase (MNXR154_i), EC 1.1.1.36, 4.2.1.55
   H2O + crotonoyl-CoA(4-) <-> (R)-3-hydroxybutanoyl-CoA(4-)  (intracellular)

Genes: LRHM_1773, LRHM_0518, LRHM_1632, MetaCyc_GCGS_521_MONOMER, MetaCyc_GCGS_1677_MONOMER, MetaCyc_GCGS_1678_MONOMER, LRHM_1122, MetaCyc_GCGS_1165_MONOMER, LRHM_0052, LRHM_2562, LRHM_0718, MetaCyc_GCGS_1547_MONOMER, LRHM_1139, LRHM_1837, LRHM_1838, LRHM_1839, MetaCyc_GCGS_2497_MONOMER, MetaCyc_GCGS_2498_MONOMER, MetaCyc_GCGS_1575_MONOMER